mCADRE_iMiceBrain (BaloniLab/iMiceBrain): Vitamin A metabolism
Organism: Mus musculus
11 reactions and 33 genes.

- NAD+ + Retinol ⇌ H+ + NADH + Retinal in the cytoplasm. Retinol dehydrogenase (all-trans) (EC 1.1.1.1, 1.1.1.105), encoded by Rdh5 or Rdh7 or Rdh19 or Rdh9 or Rdh16 or Rdh16f2 or Rdh1. Rhea 21284, 21285; KEGG R02124; MetaNetX MNXR103439.
- NADP+ + Retinol → H+ + NADPH + Retinal in the cytoplasm. Retinol dehydrogenase (all-trans,NADPH) (EC 1.1.1.-, 1.1.1.300), encoded by Rdh10 or Rdh13 or Rdh12 or Rdh11 or Sdr16c5 or Rdh14 or Rdh8. Rhea 25033, 25034; KEGG R08379; MetaNetX MNXR103440.
- NAD+ + 9-Cis-Retinol ⇌ H+ + NADH + All-Trans-Retinal in the cytoplasm. Retinol dehydrogenase (9-cis,NADH) (EC 1.1.1.315), encoded by Rdh5. MetaNetX MNXR103441.
- NADP+ + 9-Cis-Retinol → H+ + NADPH + All-Trans-Retinal in the cytoplasm. Retinol dehydrogenase (9-cis,NADPH) (EC 1.1.1.-), encoded by Sdr16c5 or Rdh13 or Rdh12 or Rdh11 or Rdh14 or Rdh8. MetaNetX MNXR103442.
- NAD+ + 11-Cis-Retinol ⇌ H+ + NADH + 11-Cis-Retinal in the cytoplasm. Retinol dehydrogenase (11-cis,NADH) (EC 1.1.1.315), encoded by Rdh5. MetaNetX MNXR96889.
- NADP+ + 11-Cis-Retinol → H+ + NADPH + 11-Cis-Retinal in the cytoplasm. Retinol dehydrogenase (11-cis,NADPH) (EC 1.1.1.-), encoded by Rdh13 or Rdh12 or Rdh11 or Rdh14 or Sdr16c5. MetaNetX MNXR96890.
- NAD+ + H2O + 13-Cis-Retinal ⇌ 2 H+ + NADH + 13-Cis-Retinoate in the endoplasmic_reticulum. Retinal Dehydrogenase, no gene assigned. MetaNetX MNXR103414.
- 13-Cis-Retinoate + Uridine-5'-Diphosphate-Glucuronate → Uridine Diphosphate + 13-Cis-Retinoyl Glucuronide in the endoplasmic_reticulum. UDP-glucuronosyltransferase 1-10 precursor, microsomal (13-cis), encoded by Ugt1a9 or Ugt1a10 or Ugt2b1 or Ugt2b38 or Ugt2b34 or Ugt2b37 or Ugt2b5 or Ugt2b36 or Ugt2b35 or Ugt1a6a or Ugt1a7c or Ugt1a6b or Ugt1a5 or Ugt1a2 or Ugt1a1. MetaNetX MNXR105101.
- NAD+ + H2O + 13-Cis-Retinal ⇌ 2 H+ + NADH + All-Trans-Retinoate in the endoplasmic_reticulum. Retinal Dehydrogenase, no gene assigned. MetaNetX MNXR103783.
- NADP+ + Retinol → H+ + NADPH + Retinal in the endoplasmic_reticulum. NADP-Retinol Dehydrogenase, encoded by Rdh11 or Dhrs9 or Rdh8 or Rdh10 or Rdh12 or Dhrs3.
- NAD+ + H2O + Retinal → 2 H+ + NADH + All-Trans-Retinoate in the endoplasmic_reticulum. Retinal:NAD+ Oxidoreductase, encoded by Aldh1a2 or Aldh1a1.